Pantoea_sp_OXWO6B1 (RamanLab/Metabolic-Modelling-of-the-ISS-Microbiome), a genome-scale metabolic model of Pantoea sp. OXWO6B1: subsystems with one or two reactions
The model file names no subsystems; reactions are grouped by the subsystem or pathway that their identifiers have in BiGG, VMH, KEGG or MetaCyc, so a group may be only a fragment of its pathway.

Pyruvate metabolism
- FAD + H+ + L-Malate <=> Oxaloacetate + FADH2 in the cytosol. (S)-Malate:(acceptor) oxidoreductase (EC 1.1.5.4), encoded by A6A26_23180.
- Oxaloacetate + PPi => Phosphoenolpyruvate + CO2 + Phosphate in the cytosol. diphosphate:oxaloacetate carboxy-lyase (transphosphorylating;phosphoenolpyruvate-forming) (EC 4.1.1.38), no gene assigned.

Amino Acid Metabolism
- H2O + gly-asp-L <=> Glycine + L-Aspartate in the cytosol. aminopeptidase (EC 3.4.13.18), encoded by A6A26_22695.
- H2O + gly-glu-L <=> L-Glutamate + Glycine in the cytosol. methionyl aminopeptidase, encoded by A6A26_22695.

Arginine and proline metabolism
- L-Glutamate5-semialdehyde => H2O + H+ + 1-Pyrroline-5-carboxylate in the cytosol. L-glutamate 5-semialdehyde dehydratase (spontaneous), no gene assigned.

Transport, Peroxisomal
- H2O [cytosol] => H2O [extracellular space]. H2Ot5, no gene assigned.

Vitamin B6 metabolism
- NAD + 4-(Phosphonooxy)-threonine <=> NADH + H+ + 2-Amino-3-oxo-4-phosphonooxybutyrate in the cytosol. NAD-dependent threonine 4-phosphate dehydrogenase (EC 1.1.1.262), encoded by A6A26_22545.
- Glyceraldehyde3-phosphate + D-Ribulose5-phosphate + L-Glutamine => Phosphate + 3 H2O + H+ + Pyridoxal phosphate + L-Glutamate in the cytosol. Pyridoxal 5-phosphate synthase, no gene assigned.

Glyoxylate and dicarboxylate metabolism
- NADP + Glycolate <=> NADPH + Glyoxalate + H+ in the cytosol. Glycolate:NADP+ oxidoreductase (EC 1.1.1.26, 1.1.1.79), encoded by A6A26_23090.
- NAD + Glycolate <=> NADH + Glyoxalate + H+ in the cytosol. Glycolate:NAD+ oxidoreductase (EC 1.1.1.26, 1.1.1.29, 1.1.99.14), encoded by A6A26_23090.

Phenylalanine, tyrosine and tryptophan biosynthesis
- Chorismate => Prephenate in the cytosol. Chorismate pyruvatemutase (EC 5.4.99.5), encoded by A6A26_22385.

Butanoate metabolism
- NAD + BDOH <=> NADH + H+ + ACTN in the cytosol. (R,R)-Butane-2,3-diol:NAD+ oxidoreductase (EC 1.1.1.4), encoded by A6A26_22615.
- NAD + ACTN <=> NADH + H+ + DTYL in the cytosol. Acetoin:NAD+ oxidoreductase (EC 1.1.1.5, 1.1.1.-, 1.1.1.304), encoded by A6A26_22615.

Lipoic acid metabolism
- ATP + Lipoate <=> PPi + Lipoyl-AMP in the cytosol. ATP:lipoate adenylyltransferase (EC 2.7.7.63), encoded by A6A26_23215.

TCA cycle VII (acetate-producers)
- L-Malate + Ubiquinone-8 => Oxaloacetate + Ubiquinol-8 in the cytosol. FAD-dependent malate dehydrogenase (EC 1.1.99.16, 1.1.5.4), encoded by A6A26_23180.

Lysine degradation
- 2-Oxo-6-aminocaproate => H2O + H+ + delta1-Piperideine-2-carboxylate in the cytosol. 6-Amino-2-oxohexanoate cyclation, no gene assigned.

Citric Acid Cycle
- L-Malate + Menaquinone 8 => Oxaloacetate + Menaquinol 8 in the cytosol. Malate dehydrogenase (menaquinone 8 as acceptor) (EC 1.1.99.16), encoded by A6A26_23180.

heterolactic fermentation
- NAD + 6-Phospho-D-gluconate <=> NADH + CO2 + D-Ribulose5-phosphate in the cytosol. rxn11040 (EC 1.1.1.343, 1.1.1.44), encoded by A6A26_23325.

Thiamine metabolism
- Glycine => 3 H+ + Iminoglycine in the cytosol. glycine oxidase (EC 1.4.3.19), encoded by A6A26_22980.
- Thiamin + 2 H+ + 2 Phosphate => 2 H2O + TPP in the cytosol. thiamin diphosphatase, extracellular, no gene assigned.

Citrate cycle (TCA cycle)
- L-Malate <=> H2O + Fumarate in the cytosol. (S)-malate hydro-lyase (fumarate-forming) (EC 4.2.1.2), encoded by A6A26_23145.

Pentose and glucuronate interconversions
- NAD + D-Mannonate <=> NADH + H+ + D-Fructuronate in the cytosol. D-Mannonate:NAD+ 5-oxidoreductase (EC 1.1.1.57), encoded by A6A26_22515.
- PPi + UDP-glucose => UTP + Glucose-1-phosphate in the cytosol. UTP:alpha-D-glucose-1-phosphate uridylyltransferase (EC 2.7.7.9), no gene assigned.

Benzoate degradation
- H+ + 4-Carboxymuconolactone => CO2 + 3-oxoadipate-enol-lactone in the cytosol. 4-Carboxymuconolactone carboxy-lyase (EC 4.1.1.44), encoded by A6A26_23280.

Glycerolipid metabolism
- NAD + Glycerol <=> NADH + H+ + D-Glyceraldehyde in the cytosol. Glycerol:NAD+ oxidoreductase (EC 1.1.1.1, 1.1.1.21, 1.1.1.72, 1.1.1.-), encoded by A6A26_22555 and A6A26_23035.

pentose phosphate pathway (oxidative branch) I
- NADP + D-glucose-6-phosphate <=> NADPH + H+ + 6-phospho-D-glucono-1-5-lactone in the cytosol. D-glucose-6-phosphate:NADP+ 1-oxidoreductase (EC 1.1.1.49, 1.1.1.363), encoded by A6A26_23330.

Transport, Vacuolar
- CO2 [extracellular space] <=> CO2 [cytosol]. CO2 transporter via diffusion, no gene assigned.
- H+ [extracellular space] + L-Leucine [extracellular space] => H+ [cytosol] + L-Leucine [cytosol]. Branched chain amino acid:H+ symporter (Leucine), no gene assigned.

superpathway of ergosterol biosynthesis I
- NADP + Supraene + H+ + 2 PPi => NADPH + 2 Farnesyldiphosphate in the cytosol. Squalene synthase (EC 2.5.1.21), no gene assigned.

Vitamin B12 metabolism
- Precorrin 3B => H+ + Precorrin 3A + 0.5 O2 in the cytosol. Precorrin 3A + Oxygen <=> Precorrin 3B, no gene assigned.

Vitamins and Cofactor Biosynthesis
- 2 Cob(I)yrinate diamide + NAD + H+ => 2 Cob(II)yrinate diamide + NADH in the cytosol. cob(II)yrinic acid a,c-diamide reductase, no gene assigned.

Nitrogen metabolism
- 8 H+ + 6 Reducedferredoxin + Nitrite => 6 Oxidizedferredoxin + 2 H2O + NH3 in the cytosol. Ammonia:ferredoxin oxidoreductase (EC 1.7.7.1), no gene assigned.
- 8 Oxidizedferredoxin + 6 H+ + H2 + 16 ADP + 2 NH3 + 16 Phosphate => 16 ATP + 16 H2O + N2 + 8 Reducedferredoxin in the cytosol. reduced ferredoxin:dinitrogen oxidoreductase (ATP-hydrolysing) (EC 1.18.6.1), no gene assigned.

L-leucine degradation I
- NAD + 4MOP + CoA => NADH + CO2 + Isovaleryl-CoA in the cytosol. 4-methyl-2-oxopentanoate:NAD+ oxidoreductase (CoA-mehtylpropanoylating) (EC 1.2.1.25), no gene assigned.

Fatty acid oxidation
- hexadecenoate + ACP => Hexadecenoyl-ACP + H2O in the cytosol. fatty-acyl-ACP hydrolase (EC 3.1.2.14), no gene assigned.

Valine, leucine and isoleucine degradation
- 2-Oxoglutarate + L-Isoleucine => L-Glutamate + 3MOP in the cytosol. L-Isoleucine:2-oxoglutarate aminotransferase (EC 2.6.1.42), no gene assigned.
- NAD + H2O + L-Leucine => H+ + 4MOP + NADH + NH3 in the cytosol. L-leucine:NAD+ oxidoreductase(deaminating) (EC 1.4.1.9), no gene assigned.

Steroid biosynthesis
- Lanosterol => Squalene 2,3-oxide in the cytosol. (S)-2,3-Epoxysqualene mutase (cyclizing, lanosterol-forming) (EC 5.4.99.7), no gene assigned.

superpathway of chorismate metabolism
- Farnesylfarnesylgeraniol + 1-4-Dihydroxy-2-naphthoate => PPi + CO2 + 2-Demethylmenaquinol 8 in the cytosol. 1,4-dihydroxy-2-naphthoate octaprenyltransferase (EC 2.5.1.74), no gene assigned.

Pantothenate and CoA biosynthesis
- Dephospho-CoA + PPi => ATP + Phosphopantetheine in the cytosol. ATP:pantetheine-4'-phosphate adenylyltransferase (EC 2.7.7.3), no gene assigned.
- apo-ACP + 2 H+ + Phosphopantetheine => H2O + ACP in the cytosol. [Acyl-carrier-protein] 4'-pantetheine-phosphohydrolase (EC 3.1.4.14), no gene assigned.

Oxidative Phosphorylation
- 2-Demethylmenaquinol 8 [cytosol] + 2 H+ [extracellular space] => 2 H+ [cytosol] + H2 [cytosol] + 2-Demethylmenaquinone 8 [cytosol]. Hydrogenase (Demethylmenaquinone-8: 2 protons) (EC 1.18.99.1), no gene assigned.

Fatty Acid Degradation
- 7 Acetyl-CoA + 6 NADH + 6 H+ + NADP + 6 H2O2 => 6 O2 + 6 CoA + Tetradecenoyl-CoA + 6 H2O + 6 NAD + NADPH in the cytosol. fatty acid oxidation (double bonds on even num. carbon), peroxisomal, no gene assigned.

Riboflavin metabolism
- Riboflavin + Phosphate => H2O + FMN in the cytosol. Riboflavin-5-phosphate phosphohydrolase (acid optimum) (EC 3.1.3.102, 3.1.3.2, 3.1.3.-), no gene assigned.
- 2 H+ + FMN + AMP => FAD + H2O in the cytosol. FAD nucleotidohydrolase (EC 3.6.1.18, 3.6.1.9), no gene assigned.

hydrogen oxidation III (anaerobic, NADP)
- H+ + NADPH => H2 + NADP in the cytosol. hydrogen:NADP+ oxidoreductase (EC 1.12.1.3), no gene assigned.

D-Alanine metabolism
- ATP + 2 D-Alanine => Ala-Ala + H+ + ADP + Phosphate in the cytosol. D-AlanineD-Alanine ligase (ADP-forming) (EC 6.3.2.4), no gene assigned.

Lipid A-core biosynthesis (E. coli K-12)
- 3 H+ + kdo2-lipid a + ADP-L-glycero-D-manno-heptose => heptosyl-kdo2-lipidA + ADP in the cytosol. heptosyltransferase I (LPS core synthesis) (EC 2.4.-.-), no gene assigned.
- ADP-L-glycero-D-manno-heptose + heptosyl-kdo2-lipidA => heptosyl-heptosyl-kdo2-lipidA + ADP in the cytosol. heptosyltransferase II (LPS core synthesis) (EC 2.-.-.-), no gene assigned.

Membrane Lipid Metabolism
- Malonyl-acyl-carrierprotein- + Dodecanoyl-ACP + NADPH => NADP + ACP + CO2 + HMA in the cytosol. 3-hydroxy-myristoyl-ACP synthesis, no gene assigned.

Propanoate metabolism
- 2-Oxopropanal + Phosphate => Glycerone-phosphate in the cytosol. glycerone-phosphate phosphate-lyase (methylglyoxal-forming) (EC 4.2.3.3), no gene assigned.

Sterol Metabolism
- H2O + NAD + Squalene 2,3-oxide => Supraene + NADH + H+ + O2 in the cytosol. Squalene epoxidase, endoplasmic reticular (NAD), no gene assigned.

Fatty acid synthesis
- 8 H2O + 7 ACP + 7 CO2 + 16 NADP + Octadecanoyl-ACP => Acetoacetyl-ACP + 15 H+ + 7 Malonyl-acyl-carrierprotein- + 16 NADPH in the cytosol. Fatty acid biosynthesis (n-C18:0), no gene assigned.

Alanine and Aspartate Metabolism
- NH3 + FADH2 + Pyruvate => H2O + FAD + D-Alanine + H+ in the cytosol. D-Amino acid dehydrogenase (EC 1.4.99.1), no gene assigned.

Cell wall biosynthesis
- Phosphate + 2 H+ + UMP + N-Acetyl-D-glucosamine => UDP-N-acetylglucosamine + 2 H2O in the cytosol. Tag O reaction for initiation of teichoic acid, no gene assigned.

Fatty Acid Metabolism
- 6 FADH2 + 2 H+ + PPi + 8 Acetyl-CoA + AMP + 7 NADH => 7 NAD + 6 FAD + ATP + 8 CoA + hexadecenoate + 7 H2O in the cytosol. Fatty acid oxidation (n-C16:1), no gene assigned.

L-isoleucine degradation I
- 3MOP + CoA + NAD => NADH + 2-Methylbutyryl-CoA + CO2 in the cytosol. (S)-3-methyl-2-oxopentanoate:NAD+ 2-oxidoreductase (CoA-methylbutanoylating) (EC 1.2.1.-, 1.2.1.25), no gene assigned.

Transport, Outer Membrane
- ddca [extracellular space] => ddca [cytosol]. Fatty acid permease, no gene assigned.
- Heme [extracellular space] => Heme [cytosol]. EX_pheme_e, no gene assigned.

Coenzymes and prosthetic groups
- 2dmmq7 + NADH + PPi + H+ + CO2 => 1-4-Dihydroxy-2-naphthoate + all-trans-Heptaprenyl diphosphate + NAD in the cytosol. 1,4-dihydroxy-2-naphthoate octaprenyltransferase, no gene assigned.

(aminomethyl)phosphonate degradation
- PPi + H2O => H+ + 2 Phosphate in the cytosol. diphosphate phosphohydrolase (EC 3.6.1.1), no gene assigned.

Carbon fixation in photosynthetic organisms
- D-fructose-6-phosphate + Glyceraldehyde3-phosphate => D-Xylulose5-phosphate + D-Erythrose4-phosphate in the cytosol. D-Fructose 6-phosphate:D-glyceraldehyde-3-phosphate glycolaldehyde transferase (EC 2.2.1.1), no gene assigned.
- D-Erythrose4-phosphate + Glycerone-phosphate => Sedoheptulose 1,7-bisphosphate in the cytosol. Sedoheptulose 1,7-bisphosphate D-glyceraldehyde-3-phosphate-lyase (EC 4.1.2.-, 4.1.2.13), no gene assigned.

Cell Envelope Biosynthesis
- ACP + tetradecenoate => Tetradecenoyl-ACP + H2O in the cytosol. fatty-acyl-ACP hydrolase (EC 3.1.2.14), no gene assigned.